# Cardiolipin Biosynthesis CL(i-13:0/a-21:0/a-15:0/i-12:0) (SMP0056276, PW057194)

Organism: Homo sapiens
Category: Disease

## Description
Cardiolipin (CL) is an important component of the inner mitochondrial membrane where it constitutes about 20% of the total lipid composition. It is essential for the optimal function of numerous enzymes that are involved in mitochondrial energy metabolism. (Wikipedia) Cardiolipin biosynthesis occurs mainly in the mitochondria, but there also exists an alternative synthesis route for CDP-diacylglycerol that takes place in the endoplasmic reticulum. This second route may supplement this pathway. All membrane-localized enzymes are coloured dark green in the image. First, dihydroxyacetone phosphate (or glycerone phosphate) from glycolysis is used by the cytosolic enzyme glycerol-3-phosphate dehydrogenase [NAD(+)] to synthesize sn-glycerol 3-phosphate. Second, the mitochondrial outer membrane enzyme glycerol-3-phosphate acyltransferase esterifies an acyl-group to the sn-1 position of sn-glycerol 3-phosphate to form 1-acyl-sn-glycerol 3-phosphate (lysophosphatidic acid or LPA). Third, the enzyme 1-acyl-sn-glycerol-3-phosphate acyltransferase converts LPA into phosphatidic acid (PA or 1,2-diacyl-sn-glycerol 3-phosphate) by esterifying an acyl-group to the sn-2 position of the glycerol backbone. PA is then transferred to the inner mitochondrial membrane to continue cardiolipin synthesis. Fourth, magnesium-dependent phosphatidate cytidylyltransferase catalyzes the conversion of PA into CDP-diacylglycerol. Fifth, CDP-diacylglycerol--glycerol-3-phosphate 3-phosphatidyltransferase synthesizes phosphatidylglycerophosphate (PGP). Sixth, phosphatidylglycerophosphatase and protein-tyrosine phosphatase dephosphorylates PGP to form phosphatidylglycerol (PG). Last, cardiolipin synthase catalyzes the synthesis of cardiolipin by transferring a phosphatidyl group from a second CDP-diacylglycerol to PG. It requires a divalent metal cation cofactor. Newly synthesized cardiolipins undergo remodeling, a process carried out by the enzyme tafazzin. A mutated tafazzin gene disrupts this post-synthetic remodeling and causes Barth syndrome (BTHS), an X-linked human disease (PMID: 16973164). BTHS patients seem to lack acyl specificity and consequently, many potential cardiolipin species can exist (PMID: 16226238).

## Steps
1. NADH + Dihydroxyacetone phosphate + Hydrogen Ion => NAD + Glycerol 3-phosphate; catalyst: Glycerol-3-phosphate dehydrogenase [NAD(+)], cytoplasmic (GPD1)
2. Isotridecanoyl-CoA + Glycerol 3-phosphate => Coenzyme A + LPA(i-13:0/0:0); catalyst: Glycerol-3-phosphate acyltransferase 1, mitochondrial (GPAM)
3. LPA(i-13:0/0:0) + Anteisoheneicosanoyl-CoA => Coenzyme A + PA(i-13:0/a-21:0); catalyst: 1-acyl-sn-glycerol-3-phosphate acyltransferase epsilon (AGPAT5)
4. Cytidine triphosphate + PA(i-13:0/a-21:0) => Pyrophosphate + CDP-DG(i-13:0/a-21:0); catalyst: Phosphatidate cytidylyltransferase 2 (CDS2); EC 2.7.7.41
5. CDP-DG(i-13:0/a-21:0) + Glycerol 3-phosphate => Cytidine monophosphate + PGP(i-13:0/a-21:0); catalyst: CDP-diacylglycerol--glycerol-3-phosphate 3-phosphatidyltransferase, mitochondrial (PGS1); EC 2.7.8.5
6. PGP(i-13:0/a-21:0) + Water => PG(i-13:0/a-21:0) + Phosphate; catalyst: Phosphatidylglycerophosphatase and protein-tyrosine phosphatase 1 (PTPMT1)
7. CDP-DG(a-15:0/i-12:0) + PG(i-13:0/a-21:0) => CL(i-13:0/a-21:0/a-15:0/i-12:0) + Cytidine monophosphate; catalyst: Cardiolipin synthase (CRLS1)

## Linked pathways
Glycolysis via Dihydroxyacetone phosphate

## Proteins
Phosphatidate cytidylyltransferase 2 (CDS2, O95674); Cardiolipin synthase (CRLS1, Q9UJA2); CDP-diacylglycerol--glycerol-3-phosphate 3-phosphatidyltransferase, mitochondrial (PGS1, Q32NB8); Glycerol-3-phosphate acyltransferase 1, mitochondrial (GPAM, Q9HCL2); Glycerol-3-phosphate dehydrogenase [NAD(+)], cytoplasmic (GPD1, P21695); Phosphatidylglycerophosphatase and protein-tyrosine phosphatase 1 (PTPMT1, Q8WUK0); 1-acyl-sn-glycerol-3-phosphate acyltransferase epsilon (AGPAT5, Q9NUQ2)

## Metabolites
Anteisoheneicosanoyl-CoA; CDP-DG(a-15:0/i-12:0); CDP-DG(i-13:0/a-21:0); CL(i-13:0/a-21:0/a-15:0/i-12:0); Coenzyme A; Cytidine monophosphate; Cytidine triphosphate; Dihydroxyacetone phosphate; Glycerol 3-phosphate; Hydrogen Ion; Isotridecanoyl-CoA; LPA(i-13:0/0:0); NAD; NADH; PA(i-13:0/a-21:0); PG(i-13:0/a-21:0); PGP(i-13:0/a-21:0); Phosphate; Pyrophosphate; Water

## References
PMID 16678169, PMID 21173190, PMID 22409430, PMID 18238778, PMID 16460752, PMID 24549054, PMID 7772607, PMID 14702039, PMID 17974005